bin27.mdl (vicru93/Community-scale-metabolic-modelling-in-AD): Vitamin B6 metabolism
Organism: an organism or community that the file does not name
5 reactions and 6 genes.
The model file names no subsystems; reactions are grouped by the subsystem or pathway that their identifiers have in BiGG, VMH, KEGG or MetaCyc, so a group may be only a fragment of its pathway.

reaction | equation | compartment | EC | gene rule | PMID
Pyridoxamine-5'-phosphate:oxygen oxidoreductase (deaminating) | H2O + O2 + Pyridoxamine phosphate -> NH3 + Pyridoxal phosphate + H2O2 | cytosol | 1.4.3.5 | bin27.fa_assembly.RAST.CDS.1182 and bin27.fa_assembly.RAST.CDS.1182_mRNA | -
O-Phospho-4-hydroxy-L-threonine phospho-lyase (adding water) | H2O + 4-(Phosphonooxy)-threonine -> Phosphate + 4-Hydroxy-L-threonine | cytosol | 4.2.3.1 | bin27.fa_assembly.RAST.CDS.862_mRNA and bin27.fa_assembly.RAST.CDS.862 | -
Pyridoxine 5-phosphate:oxygen oxidoreductase (deaminating) | O2 + Pyridoxine phosphate -> Pyridoxal phosphate + H2O2 | cytosol | 1.4.3.5 | bin27.fa_assembly.RAST.CDS.1182 and bin27.fa_assembly.RAST.CDS.1182_mRNA | -
O-Phospho-4-hydroxy-L-threonine:2-oxoglutarate aminotransferase | 2-Oxoglutarate + 4-(Phosphonooxy)-threonine <-> L-Glutamate + 2-Oxo-3-hydroxy-4-phosphobutanoate | cytosol | 2.6.1.52 | bin27.fa_assembly.RAST.CDS.357 and bin27.fa_assembly.RAST.CDS.357_mRNA | -
Pyridoxal 5-phosphate synthase | L-Glutamine + Glyceraldehyde3-phosphate + D-Ribulose5-phosphate -> 3 H2O + Phosphate + Pyridoxal phosphate + L-Glutamate + H+ | cytosol | - | - | -

Genes: bin27.fa_assembly.RAST.CDS.1182, bin27.fa_assembly.RAST.CDS.1182_mRNA, bin27.fa_assembly.RAST.CDS.862_mRNA, bin27.fa_assembly.RAST.CDS.862, bin27.fa_assembly.RAST.CDS.357, bin27.fa_assembly.RAST.CDS.357_mRNA